ecoli_k12_genome (kshitijtandon/fisabio-gapseq-workshop): peptidoglycan recycling I
Organism: an organism or community that the file does not name
24 reactions and 9 genes.

1. chitobiose N-acetylglucosaminohydrolase (rxn00016_c0), EC 3.2.1.52, 3.2.1.29, 3.2.1.30
   H2O + Chitobiose → 2 N-Acetyl-D-glucosamine  (cytosol)
   Genes: NP_415625.1

2. D-Glucosamine 1-phosphate 1,6-phosphomutase (rxn01485_c0), EC 5.4.2.10
   D-Glucosamine1-phosphate ⇌ D-Glucosamine phosphate  (cytosol)
   Genes: NP_417643.1

3. beta-D-Galactosyl-1,4-beta-D-glucosylceramide N-acetylhexosaminohydrolase (rxn02495_c0), EC 3.2.1.52, 3.2.1.29, 3.2.1.30
   H2O + GA2 → LacCer + N-Acetyl-D-chondrosamine  (cytosol)
   Genes: NP_415625.1

4. N-Acetylmuramoyl-Ala amidohydrolase (rxn02875_c0), EC 3.5.1.28, 3.4.19.10
   H2O + N-Acetylmuramoyl-Ala ⇌ L-Alanine + N-Acetyl-D-muramoate  (cytosol)
   Genes: NP_414652.1

5. Trihexosylceramide N-acetylhexosaminohydrolase (rxn02922_c0), EC 3.2.1.52, 3.2.1.29, 3.2.1.30
   H2O + Globoside → N-Acetyl-D-chondrosamine + Trihexosylceramide  (cytosol)
   Genes: NP_415625.1

6. N-Acetyl-D-galactosamine 6-phosphate amidohydrolase (rxn03504_c0), EC 3.5.1.25, 3.5.1.80
   H2O + N-Acetyl-D-galactosamine 6-phosphate ⇌ Acetate + D-Galactosamine 6-phosphate  (cytosol)
   Genes: NP_415203.1

7. Acetyl-CoA:D-glucosamine-1-phosphate N-acetyltransferase (rxn03638_c0), EC 2.3.1.157
   Acetyl-CoA + D-Glucosamine1-phosphate → H+ + CoA + N-Acetyl-D-glucosamine1-phosphate  (cytosol)
   Genes: NP_418186.1

8. UTP:N-acetyl-alpha-D-glucosamine-1-phosphate uridylyltransferase (rxn00293_c0), EC 2.7.7.23
   UTP + N-Acetyl-D-glucosamine1-phosphate ⇌ PPi + UDP-N-acetylglucosamine  (cytosol)
   Genes: NP_418186.1

9. Phosphoenolpyruvate:UDP-N-acetyl-D-glucosamine 1-carboxyvinyl-transferase (rxn00461_c0), EC 2.5.1.7
   Phosphoenolpyruvate + UDP-N-acetylglucosamine → Phosphate + UDP-N-acetylglucosamine enolpyruvate  (cytosol)
   Genes: NP_417656.1

10. UDP-N-acetylmuramate:NADP+ oxidoreductase (rxn02284_c0), EC 1.3.1.98, 1.1.1.158
   H+ + NADH + UDP-N-acetylglucosamine enolpyruvate → NAD + UDP-MurNAc  (cytosol)
   Genes: NP_418403.1

11. UDP-N-acetylmuramate:NADP+ oxidoreductase (rxn02285_c0), EC 1.3.1.98, 1.1.1.158
   H+ + NADPH + UDP-N-acetylglucosamine enolpyruvate → NADP + UDP-MurNAc  (cytosol)
   Genes: NP_418403.1

12. N-Acetyl-D-galactosaminyl-(N-acetylneuraminyl)-D-galactosyl-D- glucosylceramide N-acetylhexosaminohydrolase (rxn06737_c0), EC 3.2.1.52, 3.2.1.29, 3.2.1.30
   H2O + GM2 → N-Acetyl-D-chondrosamine + GM3  (cytosol)
   Genes: NP_415625.1

13. N-acetylmuramate 6-phosphate hydro-lyase (N-acetyl-D-glucosamine 6-phosphate forming) (rxn08044_c0), EC 4.2.1.126
   H2O + MurNAc 6-phosphate → H+ + D-Lactate + N-Acetyl-D-glucosamine 6-phosphate  (cytosol)
   Genes: NP_416923.1

14. N-Acetyl-D-glucosamine-6-phosphate amidohydrolase (rxn01484_c0), EC 3.5.1.25, 3.5.1.80
   H2O + N-Acetyl-D-glucosamine 6-phosphate → Acetate + D-Glucosamine phosphate  (cytosol)
   Genes: NP_415203.1

15. murein L,D-carboxypeptidase (murein5px4p) (periplasm) (rxn08926_c0), EC 3.4.17.13
   H2O + two disacharide linked murein units, pentapeptide crosslinked tetrapeptide (A2pm->D-ala) (middle of chain) ⇌ Ala-Ala + two disacharide linked murein units, tripeptide crosslinked tetrapeptide (A2pm->D-ala) (middle of chain)  (cytosol)
   Genes: NP_415710.1

16. murein L,D-carboxypeptidase (murein5p5p) (periplasm) (rxn08928_c0), EC 3.4.17.13
   H2O + two linked disacharide pentapeptide murein units (uncrosslinked, middle of chain) ⇌ Ala-Ala + two linked disacharide pentapeptide and tripeptide murein units (uncrosslinked, middle of chain)  (cytosol)
   Genes: NP_415710.1

17. murein L,D-carboxypeptidase (murein4p4p) (periplasm) (rxn08927_c0), EC 3.4.17.13
   H2O + two linked disacharide tetrapeptide murein units (uncrosslinked, middle of chain) ⇌ D-Alanine + two linked disacharide tetrapeptide and tripeptide murein units (uncrosslinked, middle of chain)  (cytosol)
   Genes: NP_415710.1

18. murein L,D-carboxypeptidase (murein4p3p) (periplasm) (rxn08929_c0), EC 3.4.17.13
   H2O + two linked disacharide tetrapeptide and tripeptide murein units (uncrosslinked, middle of chain) ⇌ D-Alanine + two linked disacharide tripeptide murein units (uncrosslinked, middle of chain)  (cytosol)
   Genes: NP_415710.1

19. murein L,D-carboxypeptidase (murein5px3p) (periplasm) (rxn08930_c0), EC 3.4.17.13
   H2O + two disacharide linked murein units, pentapeptide corsslinked tripeptide (A2pm->A2pm) (middle of chain) → Ala-Ala + two disacharide linked murein units, tripeptide crosslinked tripeptide (A2pm->A2pm) (middle of chain)  (cytosol)
   Genes: NP_415710.1

20. chitobiose N-acetylglucosaminohydrolase (rxn15005_c0), EC 3.2.1.52, 3.2.1.29, 3.2.1.30
   H2O + Chitobiose → 2 N-Acetyl-beta-D-glucosamine  (cytosol)
   Genes: NP_415625.1

21. beta-D-Galactosyl-1,4-beta-D-glucosylceramide N-acetylhexosaminohydrolase (rxn15406_c0), EC 3.2.1.52, 3.2.1.29, 3.2.1.30
   H2O + GA2 → LacCer + N-Acetyl-beta-D-galactosamine  (cytosol)
   Genes: NP_415625.1

22. Trihexosylceramide N-acetylhexosaminohydrolase (rxn15451_c0), EC 3.2.1.52, 3.2.1.29, 3.2.1.30
   H2O + Globoside → Trihexosylceramide + N-Acetyl-beta-D-galactosamine  (cytosol)
   Genes: NP_415625.1

23. N-Acetyl-D-galactosaminyl-(N-acetylneuraminyl)-D-galactosyl-D- glucosylceramide N-acetylhexosaminohydrolase (rxn15478_c0), EC 3.2.1.52, 3.2.1.29, 3.2.1.30
   H2O + GM2 → GM3 + N-Acetyl-beta-D-galactosamine  (cytosol)
   Genes: NP_415625.1

24. N-acetylmuramate 6-phosphate hydro-lyase (N-acetyl-D-glucosamine 6-phosphate forming) (rxn15745_c0), EC 4.2.1.126
   H2O + 2-acetamido-3-O-[(1R)-1-carboxylatoethyl]-2-deoxy-6-O-phosphonato-beta-D-glucopyranose → D-Lactate + N-Acetyl-D-glucosamine 6-phosphate  (cytosol)
   Genes: NP_416923.1